One subsystem of filtered-Reactions.tbl (DriesClose/Validation-PaRMMoSaHN), a genome-scale metabolic model of an organism or community that the file does not name: 3 reactions and 1 gene.

- 2 S-Adenosyl-L-methionine + UroporphyrinogenIII ⇌ H+ + 2 S-Adenosyl-homocysteine + Precorrin 2 in the cytosol. S-Adenosyl-L-methionine:uroporphyrin-III C-methyltransferase (EC 2.1.1.107), encoded by BPNJPA_05215. KEGG R03194; MetaNetX MNXR105137.
- S-Adenosyl-L-methionine + UroporphyrinogenIII ⇌ H+ + S-Adenosyl-homocysteine + Precorrin 1 in the cytosol. S-adenosyl-L-methionine:uroporphyrinogen-III C-methyltransferase (EC 2.1.1.107), encoded by BPNJPA_05215. KEGG R07237; MetaNetX MNXR110922.
- S-Adenosyl-L-methionine + Precorrin 1 ⇌ S-Adenosyl-homocysteine + Precorrin 2 in the cytosol. S-adenosyl-L-methionine:precorrin-1 C-methyltransferase (EC 2.1.1.107), encoded by BPNJPA_05215. KEGG R07238; MetaNetX MNXR110923.

Subsystem: siroheme biosynthesis